Cardiolipin Biosynthesis CL(11:0/a-13:0/i-21:0/i-21:0) (SMP0612538)

Organism: Rattus norvegicus
Category: Metabolite Pathway / Metabolic
Propagated by homology from SMP0186088

Description
Cardiolipin (CL) is an important component of the inner mitochondrial membrane where it constitutes about 20% of the total lipid composition. It is essential for the optimal function of numerous enzymes that are involved in mitochondrial energy metabolism (Wikipedia). Cardiolipin biosynthesis occurs mainly in the mitochondria, but there also exists an alternative synthesis route for CDP-diacylglycerol that takes place in the endoplasmic reticulum. This second route may supplement this pathway. All membrane-localized enzymes are coloured dark green in the image. First, dihydroxyacetone phosphate (or glycerone phosphate) from glycolysis is used by the cytosolic enzyme glycerol-3-phosphate dehydrogenase [NAD(+)] to synthesize sn-glycerol 3-phosphate. Second, the mitochondrial outer membrane enzyme glycerol-3-phosphate acyltransferase esterifies an acyl-group to the sn-1 position of sn-glycerol 3-phosphate to form 1-acyl-sn-glycerol 3-phosphate (lysophosphatidic acid or LPA). Third, the enzyme 1-acyl-sn-glycerol-3-phosphate acyltransferase converts LPA into phosphatidic acid (PA or 1,2-diacyl-sn-glycerol 3-phosphate) by esterifying an acyl-group to the sn-2 position of the glycerol backbone. PA is then transferred to the inner mitochondrial membrane to continue cardiolipin synthesis. Fourth, magnesium-dependent phosphatidate cytidylyltransferase catalyzes the conversion of PA into CDP-diacylglycerol. Fifth, CDP-diacylglycerol--glycerol-3-phosphate 3-phosphatidyltransferase synthesizes phosphatidylglycerophosphate (PGP). Sixth, phosphatidylglycerophosphatase and protein-tyrosine phosphatase dephosphorylates PGP to form phosphatidylglycerol (PG). Last, cardiolipin synthase catalyzes the synthesis of cardiolipin by transferring a phosphatidyl group from a second CDP-diacylglycerol to PG. It requires a divalent metal cation cofactor.

References
PMID 15057822, PMID 22673903, PMID 15489334, PMID 15632090